Galactose metabolism - Hyphomicrobium denitrificans 1NES1
KEGG pathway hdt00052
Organism: Hyphomicrobium denitrificans 1NES1 (Prokaryotes > Bacteria > Alphaproteobacteria > Hyphomicrobium)
Projected from a reference pathway through KEGG orthologs, so not all of it need apply to this organism.
Only part of this genome's gene assignments is listed here.
Class: Metabolism > Carbohydrate metabolism

Reactions
* UDP-alpha-D-galactose <=> UDP-glucose. UDP-glucose <=> UDP-alpha-D-galactose (R00291, EC 5.1.3.2). Catalysed by UDP-glucose 4-epimerase: HYPDE_36898.
* D-Glucose 1-phosphate <=> UDP-glucose. UTP + D-Glucose 1-phosphate <=> Diphosphate + UDP-glucose (R00289, EC 2.7.7.9). Catalysed by UTP--glucose-1-phosphate uridylyltransferase: HYPDE_36903.
* D-Glucose 1-phosphate <=> alpha-D-Glucose 6-phosphate (R00959, EC 5.4.2.2). Catalysed by phosphomannomutase / phosphoglucomutase: HYPDE_31173.
